Pathway: Phosphotransferase system (PTS) - Streptococcus suis GZ1 (serotype 2)
KEGG pathway ssw02060
Organism: Streptococcus suis GZ1 (serotype 2) (Prokaryotes > Bacteria > Bacilli > Streptococcus)
The steps and any description are KEGG's general ones. This genome's genes are matched to them by orthology.
Class: Environmental Information Processing > Membrane transport

The phosphoenolpyruvate (PEP)-dependent phosphotransferase system (PTS) is a major mechanism used by bacteria for uptake of carbohydrates, particularly hexoses, hexitols, and disaccharides, where the source of energy is from PEP. The PTS consists of two general components, enzyme I (EI) and histidine phosphocarrier protein (HPr), and of membrane-bound sugar specific permeases (enzymes II). Each enzyme II (EII) complex consists of one or two hydrophobic integral membrane domains (domains C and D) and two hydrophilic domains (domains A and B). EII complexes may exist as distinct proteins or as a single multidomain protein. The PTS catalyzes the uptake of carbohydrates and their conversion into their respective phosphoesters during transport. There are four successive phosphoryl transfers in the PTS. Initial autophosphorylation of EI, using PEP as a substrate, is followed by transfer of the phosphoryl group from EI to HPr. EIIA catalyzes the self-phosphoryl transfer from HPr after which the phosphoryl group is transferred to histidine or cysteine residues of EIIB. The sugar is transported through the membrane-bound EIIC and is phosphorylated by the appropriate sugar-specific EIIB.

Interactions and regulation (reference wiring, genes placed by orthology)
Key: -> activation, -| inhibition, => induced expression, =| repressed expression, --- binding, -+- dissociation, ..> indirect effect, -/- lost interaction, ... state change.
SSGZ1_1056 [ptsI] -> SSGZ1_1057 [ptsH] (phosphorylation)
SSGZ1_1057 [ptsH] -> SSGZ1_1244 [ptsG]; SSGZ1_1745 [scrA]/SSGZ1_1638 [scrA]; SSGZ1_1323 [bglF]; SSGZ1_0212 [treB]; the complex of SSGZ1_0916 [lacE] + SSGZ1_0917 [lacF]; the complex of SSGZ1_0701 [celB]/SSGZ1_1881 [celB]/SSGZ1_0194 [celB] + SSGZ1_0700 [celA]/SSGZ1_1884 [celA] + SSGZ1_0699 [celC]/SSGZ1_1883 [celC]; the complex of SSGZ1_0402 [manZ]/SSGZ1_1605 [manZ] + SSGZ1_0401 [manY]/SSGZ1_1604 [manY] + SSGZ1_0403 [manXa]/SSGZ1_1603 [manX]/SSGZ1_0400 [manX]; the complex of SSGZ1_1075 [agaV] + SSGZ1_1073 [agaE] + SSGZ1_1074 [agaW] + SSGZ1_1077 [agaF]; SSGZ1_1077 [agaF]; the complex of SSGZ1_1874 [ulaA]/SSGZ1_0174 [ulaA] + SSGZ1_1872 [ulaC] + SSGZ1_1873 [ulaB]/SSGZ1_0173 [ulaB] (phosphorylation)
SSGZ1_1244 [ptsG] is linked to D-Glucose 6-phosphate (relation type not given)
The complex of SSGZ1_0402 [manZ]/SSGZ1_1605 [manZ] + SSGZ1_0401 [manY]/SSGZ1_1604 [manY] + SSGZ1_0403 [manXa]/SSGZ1_1603 [manX]/SSGZ1_0400 [manX] is linked to D-Mannose 6-phosphate (relation type not given)
SSGZ1_1323 [bglF] is linked to Arbutin 6-phosphate/Salicin 6-phosphate (relation type not given)
SSGZ1_1745 [scrA]/SSGZ1_1638 [scrA] is linked to Sucrose 6-phosphate (relation type not given)
SSGZ1_1077 [agaF] is linked to D-Galactosamine 6-phosphate (relation type not given)
The complex of SSGZ1_1075 [agaV] + SSGZ1_1073 [agaE] + SSGZ1_1074 [agaW] + SSGZ1_1077 [agaF] is linked to N-Acetyl-D-galactosamine 6-phosphate (relation type not given)
SSGZ1_0212 [treB] is linked to alpha,alpha'-Trehalose 6-phosphate (relation type not given)
The complex of SSGZ1_0916 [lacE] + SSGZ1_0917 [lacF] is linked to Lactose 6'-phosphate (relation type not given)
The complex of SSGZ1_1874 [ulaA]/SSGZ1_0174 [ulaA] + SSGZ1_1872 [ulaC] + SSGZ1_1873 [ulaB]/SSGZ1_0173 [ulaB] is linked to L-Ascorbate 6-phosphate (relation type not given)
The complex of SSGZ1_0701 [celB]/SSGZ1_1881 [celB]/SSGZ1_0194 [celB] + SSGZ1_0700 [celA]/SSGZ1_1884 [celA] + SSGZ1_0699 [celC]/SSGZ1_1883 [celC] is linked to N,N'-Diacetylchitobiose 6'-phosphate/6-Phospho-beta-D-glucosyl-(1,4)-D-glucose (relation type not given)
SSGZ1_1057 [ptsH] -> SSGZ1_0805 [fruA] (phosphorylation)
D-Glucose is linked to SSGZ1_1244 [ptsG] (relation type not given)
D-Mannose is linked to the complex of SSGZ1_0402 [manZ]/SSGZ1_1605 [manZ] + SSGZ1_0401 [manY]/SSGZ1_1604 [manY] + SSGZ1_0403 [manXa]/SSGZ1_1603 [manX]/SSGZ1_0400 [manX] (relation type not given)
SSGZ1_0804 [fruK] is linked to beta-D-Fructose 1,6-bisphosphate (relation type not given)
Sucrose is linked to SSGZ1_1745 [scrA]/SSGZ1_1638 [scrA] (relation type not given)
Arbutin/Salicin is linked to SSGZ1_1323 [bglF] (relation type not given)
N-Acetyl-D-galactosamine is linked to the complex of SSGZ1_1075 [agaV] + SSGZ1_1073 [agaE] + SSGZ1_1074 [agaW] + SSGZ1_1077 [agaF] (relation type not given)
D-Galactosamine is linked to SSGZ1_1077 [agaF] (relation type not given)
alpha,alpha-Trehalose is linked to SSGZ1_0212 [treB] (relation type not given)
Lactose is linked to the complex of SSGZ1_0916 [lacE] + SSGZ1_0917 [lacF] (relation type not given)
Ascorbate is linked to the complex of SSGZ1_1874 [ulaA]/SSGZ1_0174 [ulaA] + SSGZ1_1872 [ulaC] + SSGZ1_1873 [ulaB]/SSGZ1_0173 [ulaB] (relation type not given)
Cellobiose/Chitobiose is linked to the complex of SSGZ1_0701 [celB]/SSGZ1_1881 [celB]/SSGZ1_0194 [celB] + SSGZ1_0700 [celA]/SSGZ1_1884 [celA] + SSGZ1_0699 [celC]/SSGZ1_1883 [celC] (relation type not given)

Genes
SSGZ1_1056: Phosphoenolpyruvate-protein phosphotransferase [K08483; EC 2.7.3.9]
SSGZ1_1057: Phosphocarrier HPr protein [K02784]
SSGZ1_1244: PTS system, glucose-like IIB component [K02779; EC 2.7.1.199]
SSGZ1_0353: Sugar-specific permease [K20108; EC 2.7.1.208]
SSGZ1_1745: Phosphotransferase system EIIBC [K02810; EC 2.7.1.211]
SSGZ1_1638: PTS system IIABC component [K02810; EC 2.7.1.211]
SSGZ1_1323: Sugar-specific permease, EIIA 1 domain:PTS system, beta-glucoside-specific IIABC component [K02757; EC 2.7.1.-]
SSGZ1_0212: PTS system, trehalose-specific IIBC component / PTS system, trehalose-specific [K02819; EC 2.7.1.201]
SSGZ1_0917: PTS system, lactose-specific IIBC component [K02786; EC 2.7.1.207]
SSGZ1_0916: PTS system, lactose-specific IIBC component [K02788; EC 2.7.1.207]
SSGZ1_0699: Phosphotransferase system PTS, lactose/cellobiose-specific IIA subunit [K02759; EC 2.7.1.196, 2.7.1.205]
SSGZ1_1883: PTS lactose/cellobiose-specific IIA subunit [K02759; EC 2.7.1.196, 2.7.1.205]
SSGZ1_0700: Phosphotransferase system, lactose/cellobiose-specific IIB subunit [K02760; EC 2.7.1.196, 2.7.1.205]
SSGZ1_1884: PTS lactose/cellobiose-specific IIB subunit [K02760; EC 2.7.1.196, 2.7.1.205]
SSGZ1_0701: PTS lactose/cellobiose IIC component [K02761]
SSGZ1_1881: PTS lactose/cellobiose IIC component [K02761]
SSGZ1_0194: PTS lactose/cellobiose IIC component [K02761]
SSGZ1_0403: PTS system fructose subfamily IIA component protein [K02793; EC 2.7.1.191]
SSGZ1_1603: mannose-specific EIIAB: Phosphotransferase system [K02794; EC 2.7.1.191]
SSGZ1_0400: PTS system sorbose subfamily IIB component protein [K02794; EC 2.7.1.191]
SSGZ1_0401: sorbose-specific IIC subunit [K02795]
SSGZ1_1604: mannose-specific PTS IIC [K02795]
SSGZ1_0402: PTS system mannose family IID component protein [K02796]
SSGZ1_1605: mannose-specific PTS IID [K02796]
SSGZ1_1077: sugar-specific EII component protein [K02744; EC 2.7.1.-]
SSGZ1_1075: PTS system sorbose subfamily IIB component protein [K02745; EC 2.7.1.-]
SSGZ1_1074: sugar-specific EII component protein [K02746]
SSGZ1_1073: PTS system component protein [K02747]
SSGZ1_1872: Phosphoenolpyruvate-dependent sugar phosphotransferase system, EIIA 2 [K02821; EC 2.7.1.194]
SSGZ1_1873: Phosphotransferase system, lactose/cellobiose-specific IIB subunit [K02822; EC 2.7.1.194]
SSGZ1_0173: Phosphotransferase system, lactose/cellobiose-specific IIB subunit [K02822; EC 2.7.1.194]
SSGZ1_1874: Putative sugar-specific permease [K03475]
SSGZ1_0174: Putative sugar-specific permease, SgaT/UlaA [K03475]
SSGZ1_0805: PTS system related protein [K02770; EC 2.7.1.202]
SSGZ1_0804: 1-phosphofructokinase [K00882; EC 2.7.1.56]

Compounds on the reference map, across all species
Pyruvate; D-Glucose; Ascorbate; Phosphoenolpyruvate; Sucrose; D-Glucose 6-phosphate; D-Fructose; D-Galactose; N-Acetyl-D-glucosamine; D-Mannose; Cellobiose; Maltose; Lactose; D-Mannose 6-phosphate; D-Glucosamine; D-Glucosamine 6-phosphate; D-Fructose 1,6-bisphosphate; N-Acetyl-D-glucosamine 6-phosphate; Mannitol; D-Mannitol 1-phosphate; alpha,alpha'-Trehalose 6-phosphate; Nitrogen; D-Sorbitol; alpha,alpha-Trehalose; D-Fructose 1-phosphate; Sorbitol 6-phosphate; D-Galactose 6-phosphate; N-Acetyl-D-galactosamine; Salicin; Sorbose; Chitobiose; Galactitol; D-Glucoside; D-Galactosamine; N-Acetylmuramate; Sorbose 1-phosphate; Maltose 6'-phosphate; 2-Amino-2-deoxy-D-gluconate; 6-Phospho-beta-D-glucosyl-(1,4)-D-glucose; Lactose 6'-phosphate; Arbutin; Arbutin 6-phosphate; Salicin 6-phosphate; Galactitol 1-phosphate; N-Acetyl-D-galactosamine 6-phosphate; D-Galactosamine 6-phosphate; 2-O-(alpha-D-Mannosyl)-D-glycerate; L-Ascorbate 6-phosphate; Fructoselysine; Fructoselysine 6-phosphate; Sucrose 6-phosphate; N-Acetylmuramic acid 6-phosphate; 2-O-(6-Phospho-alpha-mannosyl)-D-glycerate; D-Glucosaminate-6-phosphate; Glucoselysine; Glucoselysine-6-phosphate; N,N'-Diacetylchitobiose 6'-phosphate

Related pathways
Fructose and mannose metabolism
